Pseudomonas_aeruginosa_M37351_SEED_model (liaochen1988/Source_code_for_Pseudomonas_Metabolomics_Paper): Zeatin biosynthesis
Organism: Pseudomonas aeruginosa
3 reactions and 2 genes.
The model file names no subsystems; reactions are grouped by the subsystem or pathway that their identifiers have in BiGG, VMH, KEGG or MetaCyc, so a group may be only a fragment of its pathway.

- UDP-xylose + Zeatin <=> UDP + O-beta-D-Xyloxylzeatin in the cytosol_0. UDP-D-xylose:zeatin O-beta-D-xylosyltransferase (EC 2.4.2.40), encoded by fig|287.6623.peg.4423.
- ATP + DMAPP <=> PPi + H+ + Isopentenyl-ATP in the cytosol_0. 2-Isopentenyl-diphosphate:ATP delta2-isopentenyltransferase (EC 2.5.1.-, 2.5.1.112), encoded by fig|287.6623.peg.5702.
- ADP + DMAPP <=> PPi + H+ + Isopentenyl-ADP in the cytosol_0. 2-Isopentenyl-diphosphate:ADP delta2-isopentenyltransferase (EC 2.5.1.-, 2.5.1.112), encoded by fig|287.6623.peg.5702.

Genes: fig|287.6623.peg.4423, fig|287.6623.peg.5702